One subsystem of azospira_genomic (mishakula-group/community_sampling), a genome-scale metabolic model of an organism or community that the file does not name: 9 reactions and 2 genes.
The model file names no subsystems; reactions are grouped by the subsystem or pathway that their identifiers have in BiGG, VMH, KEGG or MetaCyc, so a group may be only a fragment of its pathway.

1. (2E,6E)-farnesyl-diphosphate:isopentenyl-diphosphate cistransferase (adding 8 isopentenyl units), EC 2.5.1.31
   7 Isopentenyldiphosphate0 [oryzae_c] + trans,trans,cis-Geranylgeranyl diphosphate0 [oryzae_c] + 0.01 oryzae_rxn04308_oryzae_c0_oryzae_c upper bound [fraction_reaction] -> 7 PPi0 [oryzae_c] + 7 H+0 [oryzae_c] + Bactoprenyl diphosphate0 [oryzae_c]
   Genes: oryzae_NC_016616_1_2843412_2842732

2. undecaprenyl-diphosphate phosphohydrolase, EC 3.6.1.27
   H2O0 [oryzae_c] + Bactoprenyl diphosphate0 [oryzae_c] + 0.01 oryzae_rxn03901_oryzae_c0_oryzae_c upper bound [fraction_reaction] -> Phosphate0 [oryzae_c] + 2 H+0 [oryzae_c] + Undecaprenylphosphate0 [oryzae_c]
   Genes: oryzae_NC_016616_1_456957_456139

3. trans,trans,cis-geranylgeranyl-diphosphate:isopentenyl-diphosphate, EC 2.5.1.31
   H+0 [oryzae_c] + Isopentenyldiphosphate0 [oryzae_c] + trans,trans,cis-Geranylgeranyl diphosphate0 [oryzae_c] + 0.01 oryzae_rxn33834_oryzae_c0_oryzae_c upper bound [fraction_reaction] -> PPi0 [oryzae_c] + ditrans,dicis-Pentaprenyl diphosphate0 [oryzae_c]
   Genes: oryzae_NC_016616_1_2843412_2842732

4. ditrans,dicis-pentaprenyl-diphosphate:isopentenyl-diphosphate, EC 2.5.1.31
   Isopentenyldiphosphate0 [oryzae_c] + ditrans,dicis-Pentaprenyl diphosphate0 [oryzae_c] + 0.01 oryzae_rxn33576_oryzae_c0_oryzae_c upper bound [fraction_reaction] -> PPi0 [oryzae_c] + H+0 [oryzae_c] + ditrans,tricis-Hexaprenyl diphosphate0 [oryzae_c]
   Genes: oryzae_NC_016616_1_2843412_2842732

5. ditrans,tricis-hexaprenyl-diphosphate:isopentenyl-diphosphate, EC 2.5.1.31
   Isopentenyldiphosphate0 [oryzae_c] + ditrans,tricis-Hexaprenyl diphosphate0 [oryzae_c] + 0.01 oryzae_rxn33320_oryzae_c0_oryzae_c upper bound [fraction_reaction] -> PPi0 [oryzae_c] + H+0 [oryzae_c] + ditrans,tetracis-Heptaprenyl diphosphate0 [oryzae_c]
   Genes: oryzae_NC_016616_1_2843412_2842732

6. ditrans,tetracis-heptaprenyl-diphosphate:isopentenyl-diphosphate, EC 2.5.1.31
   Isopentenyldiphosphate0 [oryzae_c] + ditrans,tetracis-Heptaprenyl diphosphate0 [oryzae_c] + 0.01 oryzae_rxn33047_oryzae_c0_oryzae_c upper bound [fraction_reaction] -> PPi0 [oryzae_c] + H+0 [oryzae_c] + ditrans,pentacis-Octaprenyl diphosphate0 [oryzae_c]
   Genes: oryzae_NC_016616_1_2843412_2842732

7. ditrans,pentacis-octaprenyl-diphosphate:isopentenyl-diphosphate, EC 2.5.1.31
   Isopentenyldiphosphate0 [oryzae_c] + ditrans,pentacis-Octaprenyl diphosphate0 [oryzae_c] + 0.01 oryzae_rxn32808_oryzae_c0_oryzae_c upper bound [fraction_reaction] -> PPi0 [oryzae_c] + H+0 [oryzae_c] + ditrans,hexacis-Nonaprenyl diphosphate0 [oryzae_c]
   Genes: oryzae_NC_016616_1_2843412_2842732

8. ditrans,hexacis-nonaprenyl-diphosphate:isopentenyl-diphosphate, EC 2.5.1.31
   Isopentenyldiphosphate0 [oryzae_c] + ditrans,hexacis-Nonaprenyl diphosphate0 [oryzae_c] + 0.01 oryzae_rxn32623_oryzae_c0_oryzae_c upper bound [fraction_reaction] -> PPi0 [oryzae_c] + 3 H+0 [oryzae_c] + all trans Decaprenyl diphosphate0 [oryzae_c]
   Genes: oryzae_NC_016616_1_2843412_2842732

9. Di-trans-poly-cis-decaprenylcistransferase, EC 2.5.1.31
   Isopentenyldiphosphate0 [oryzae_c] + all trans Decaprenyl diphosphate0 [oryzae_c] + 0.01 oryzae_rxn33674_oryzae_c0_oryzae_c upper bound [fraction_reaction] -> PPi0 [oryzae_c] + H+0 [oryzae_c] + Bactoprenyl diphosphate0 [oryzae_c]
   Genes: oryzae_NC_016616_1_2843412_2842732

Subsystem: di-trans,poly-cis-undecaprenyl phosphate biosynthesis